Pathway: Various types of N-glycan biosynthesis - Trypanosoma brucei gambiense
KEGG pathway tbg00513
Organism: Trypanosoma brucei gambiense (Eukaryotes > Protists > Euglenozoa > Kinetoplasts)
Derived from the reference map by orthology, which does not show that the pathway is active here.
Class: Metabolism > Glycan biosynthesis and metabolism

Reactions
(Glc)3 (GlcNAc)2 (Man)9 (PP-Dol)1 + Protein asparagine => Dolichyl diphosphate + (Glc)3 (GlcNAc)2 (Man)9 (Asn)1. Protein asparagine + G00008 <=> Dolichyl diphosphate + G00009 (R05976, EC 2.4.99.18). Catalysed by dolichyl-diphosphooligosaccharide---protein glycosyltransferase: TbgDal_V1270, TbgDal_V6580.
UDP-N-acetyl-D-glucosamine + N-Acetyl-D-glucosaminyldiphosphodolichol <=> UDP + N,N'-Chitobiosyldiphosphodolichol (R05970, EC 2.4.1.141). Catalysed by beta-1,4-N-acetylglucosaminyltransferase: TbgDal_VI1680.
GDP-D-mannose + N,N'-Chitobiosyldiphosphodolichol <=> GDP + G00003 (R05972, EC 2.4.1.142). Catalysed by beta-1,4-mannosyltransferase: TbgDal_X15970.
GDP-D-mannose + G00003 <=> GDP + G00004 (R05973, EC 2.4.1.132). Catalysed by alpha-1,3/alpha-1,6-mannosyltransferase: TbgDal_IV2190.
G00005 + GDP-D-mannose <=> G10526 + GDP (R06127, EC 2.4.1.131). Catalysed by alpha-1,2-mannosyltransferase: TbgDal_IX5140.
G10526 + GDP-D-mannose <=> G00006 + GDP (R06128, EC 2.4.1.131). Catalysed by alpha-1,2-mannosyltransferase: TbgDal_IX5140.
GDP-D-mannose + G00004 <=> GDP + G00005 (R06238, EC 2.4.1.257). Catalysed by alpha-1,3/alpha-1,6-mannosyltransferase: TbgDal_IV2190.
Dolichyl phosphate D-mannose + G00006 <=> Dolichyl phosphate + G10595 (R06258, EC 2.4.1.258). Catalysed by alpha-1,3-mannosyltransferase: TbgDal_X7980.
Dolichyl phosphate D-mannose + G10596 <=> Dolichyl phosphate + G10597 (R06260, EC 2.4.1.260). Catalysed by alpha-1,6-mannosyltransferase: TbgDal_II2750.
Dolichyl phosphate D-mannose + G10597 <=> Dolichyl phosphate + G00007 (R06261, EC 2.4.1.261). Catalysed by alpha-1,2-mannosyltransferase: TbgDal_VI840.
